Microbial metabolism in diverse environments - Streptococcus suis BM407 (serotype 2)
KEGG pathway ssb01120
Organism: Streptococcus suis BM407 (serotype 2) (Prokaryotes > Bacteria > Bacilli > Streptococcus)
Derived from the reference map by orthology, which does not show that the pathway is active here.
Only part of this genome's gene assignments is listed here.
Class: Pathway map

Pentose phosphate pathway (Pentose phosphate cycle) (module M00004, complete in this genome)
1) beta-D-Glucose 6-phosphate <=> D-Glucono-1,5-lactone 6-phosphate. beta-D-Glucose 6-phosphate + NADP+ <=> D-Glucono-1,5-lactone 6-phosphate + NADPH + H+ (R02736, EC 1.1.1.363, 1.1.1.49). Catalysed by glucose-6-phosphate 1-dehydrogenase: zwf (SSUBM407_0761). Alternatively: beta-D-Glucose 6-phosphate + NAD+ <=> D-Glucono-1,5-lactone 6-phosphate + NADH + H+ (R10907, EC 1.1.1.363). Catalysed by glucose-6-phosphate 1-dehydrogenase: zwf.
2) D-Glucono-1,5-lactone 6-phosphate <=> 6-Phospho-D-gluconate. D-Glucono-1,5-lactone 6-phosphate + H2O <=> 6-Phospho-D-gluconate (R02035, EC 3.1.1.31). Catalysed by 6-phosphogluconolactonase: SSUBM407_1392.
3) 6-Phospho-D-gluconate <=> D-Ribulose 5-phosphate. 6-Phospho-D-gluconate + NADP+ <=> D-Ribulose 5-phosphate + CO2 + NADPH + H+ (R01528, EC 1.1.1.44). Catalysed by 6-phosphogluconate dehydrogenase: gnd (SSUBM407_1615). Alternatively: 6-Phospho-D-gluconate + NAD+ <=> D-Ribulose 5-phosphate + CO2 + NADH + H+ (R10221, EC 1.1.1.343). Catalysed by 6-phosphogluconate dehydrogenase: gnd.
4) D-Ribulose 5-phosphate <=> D-Xylulose 5-phosphate (R01529, EC 5.1.3.1). Catalysed by ribulose-phosphate 3-epimerase: rpe (SSUBM407_1855).
5) From the product of step 3: D-Ribulose 5-phosphate <=> D-Ribose 5-phosphate. D-Ribose 5-phosphate <=> D-Ribulose 5-phosphate (R01056, EC 5.3.1.6). Catalysed by ribose 5-phosphate isomerase A: rpiA (SSUBM407_1347).
6) D-Ribose 5-phosphate + D-Xylulose 5-phosphate <=> Sedoheptulose 7-phosphate + D-Glyceraldehyde 3-phosphate. Sedoheptulose 7-phosphate + D-Glyceraldehyde 3-phosphate <=> D-Ribose 5-phosphate + D-Xylulose 5-phosphate (R01641, EC 2.2.1.1). Catalysed by transketolase: SSUBM407_0175, SSUBM407_0176, tkt (SSUBM407_1909).
7) Sedoheptulose 7-phosphate + D-Glyceraldehyde 3-phosphate <=> D-Erythrose 4-phosphate + D-Fructose 6-phosphate (R08575, EC 2.2.1.2). Catalysed by transaldolase: fsaA (SSUBM407_1163).
8) D-Erythrose 4-phosphate + D-Xylulose 5-phosphate <=> D-Fructose 6-phosphate + D-Glyceraldehyde 3-phosphate. D-Fructose 6-phosphate + D-Glyceraldehyde 3-phosphate <=> D-Erythrose 4-phosphate + D-Xylulose 5-phosphate (R01067, EC 2.2.1.1). Catalysed by transketolase: SSUBM407_0175, SSUBM407_0176, tkt.
9) D-Fructose 6-phosphate <=> alpha-D-Glucose 6-phosphate. alpha-D-Glucose 6-phosphate <=> D-Fructose 6-phosphate (R13199, EC 5.3.1.9). Catalysed by glucose-6-phosphate isomerase: pgi (SSUBM407_1906).
10) alpha-D-Glucose 6-phosphate <=> beta-D-Glucose 6-phosphate (R02739, EC 5.3.1.9). Catalysed by glucose-6-phosphate isomerase: pgi.

Ascorbate degradation, ascorbate => D-xylulose-5P (module M00550, complete in this genome)
1) Ascorbate <=> L-Ascorbate 6-phosphate. Protein N(pi)-phospho-L-histidine + Ascorbate <=> Protein histidine + L-Ascorbate 6-phosphate (R07671, EC 2.7.1.194). Catalysed by ascorbate PTS system EIIA or EIIAB component: SSUBM407_1916; ascorbate PTS system EIIB component: SSUBM407_0173, SSUBM407_1917.
2) L-Ascorbate 6-phosphate <=> 3-Dehydro-L-gulonate 6-phosphate. Reaction R07677.
3) 3-Dehydro-L-gulonate 6-phosphate <=> L-Xylulose 5-phosphate. 3-Dehydro-L-gulonate 6-phosphate + H+ <=> L-Xylulose 5-phosphate + CO2 (R07125, EC 4.1.1.85). Catalysed by 3-dehydro-L-gulonate-6-phosphate decarboxylase: SSUBM407_1915.
4) L-Xylulose 5-phosphate <=> L-Ribulose 5-phosphate. L-Ribulose 5-phosphate <=> L-Xylulose 5-phosphate (R03244, EC 5.1.3.22). Catalysed by L-ribulose-5-phosphate 3-epimerase: SSUBM407_1914.
5) L-Ribulose 5-phosphate <=> D-Xylulose 5-phosphate (R05850, EC 5.1.3.4). Catalysed by L-ribulose-5-phosphate 4-epimerase: SSUBM407_1913.

Phosphate acetyltransferase-acetate kinase pathway, acetyl-CoA => acetate (module M00579, complete in this genome)
1) Acetyl-CoA <=> Acetyl phosphate. Acetyl-CoA + Orthophosphate <=> CoA + Acetyl phosphate (R00230, EC 2.3.1.8). Catalysed by phosphate acetyltransferase: pta (SSUBM407_0868).
2) Acetyl phosphate <=> Acetate. ATP + Acetate <=> ADP + Acetyl phosphate (R00315, EC 2.7.2.1). Catalysed by acetate kinase: ackA (SSUBM407_0131).

Reductive pentose phosphate cycle (Calvin cycle) (module M00165, partly present)
1) CO2 + D-Ribulose 1,5-bisphosphate <=> 3-Phospho-D-glycerate. Reaction R00024.
2) 3-Phospho-D-glycerate <=> 3-Phospho-D-glyceroyl phosphate. ATP + 3-Phospho-D-glycerate <=> ADP + 3-Phospho-D-glyceroyl phosphate (R01512, EC 2.7.2.3). Catalysed by phosphoglycerate kinase: pgk (SSUBM407_0149).
3) 3-Phospho-D-glyceroyl phosphate <=> D-Glyceraldehyde 3-phosphate. D-Glyceraldehyde 3-phosphate + Orthophosphate + NAD+ <=> 3-Phospho-D-glyceroyl phosphate + NADH + H+ (R01061, EC 1.2.1.12). Catalysed by glyceraldehyde 3-phosphate dehydrogenase (phosphorylating): plr (SSUBM407_0148).
4) D-Glyceraldehyde 3-phosphate <=> Glycerone phosphate (R01015, EC 5.3.1.1). Catalysed by triosephosphate isomerase (TIM): tpi (SSUBM407_0539).
5) D-Glyceraldehyde 3-phosphate + Glycerone phosphate <=> D-Fructose 1,6-bisphosphate. D-Fructose 1,6-bisphosphate <=> Glycerone phosphate + D-Glyceraldehyde 3-phosphate (R01068, EC 4.1.2.13). Catalysed by fructose-bisphosphate aldolase, class II: fba (SSUBM407_0302).
6) D-Fructose 1,6-bisphosphate <=> D-Fructose 6-phosphate. Reaction R00762.
7) D-Fructose 6-phosphate + D-Glyceraldehyde 3-phosphate <=> D-Erythrose 4-phosphate + D-Xylulose 5-phosphate. Reaction R01067 (SSUBM407_0175, SSUBM407_0176, tkt), as in step 8 of module M00004.
8) D-Erythrose 4-phosphate + Glycerone phosphate <=> Sedoheptulose 1,7-bisphosphate. Sedoheptulose 1,7-bisphosphate <=> Glycerone phosphate + D-Erythrose 4-phosphate (R01829, EC 4.1.2.13). Catalysed by fructose-bisphosphate aldolase, class II: fba.
9) From the product of step 7: D-Erythrose 4-phosphate + D-Fructose 6-phosphate <=> Sedoheptulose 7-phosphate + D-Glyceraldehyde 3-phosphate. Reaction R08575 (fsaA), as in step 7 of module M00004.
10) From the product of step 8: Sedoheptulose 1,7-bisphosphate <=> Sedoheptulose 7-phosphate. Reaction R01845.
11) Sedoheptulose 7-phosphate + D-Glyceraldehyde 3-phosphate <=> D-Ribose 5-phosphate + D-Xylulose 5-phosphate. Reaction R01641 (SSUBM407_0175, SSUBM407_0176, tkt), as in step 6 of module M00004.
12) D-Ribose 5-phosphate <=> D-Ribulose 5-phosphate. Reaction R01056 (rpiA), as in step 5 of module M00004.
13) From the product of step 11: D-Xylulose 5-phosphate <=> D-Ribulose 5-phosphate. Reaction R01529 (rpe), as in step 4 of module M00004.
14) D-Ribulose 5-phosphate <=> D-Ribulose 1,5-bisphosphate. Reaction R01523.

Semi-phosphorylative Entner-Doudoroff pathway, gluconate => glycerate-3P (module M00308, partly present)
1) D-Gluconic acid <=> 2-Dehydro-3-deoxy-D-gluconate. Reaction R01538.
2) 2-Dehydro-3-deoxy-D-gluconate <=> 2-Dehydro-3-deoxy-6-phospho-D-gluconate. ATP + 2-Dehydro-3-deoxy-D-gluconate <=> ADP + 2-Dehydro-3-deoxy-6-phospho-D-gluconate (R01541, EC 2.7.1.45). Catalysed by 2-dehydro-3-deoxygluconokinase: SSUBM407_0727, SSUBM407_0779.
3) 2-Dehydro-3-deoxy-6-phospho-D-gluconate <=> D-Glyceraldehyde 3-phosphate + Pyruvate (R05605, EC 4.1.2.14). Catalysed by 2-dehydro-3-deoxyphosphogluconate aldolase / (4S)-4-hydroxy-2-oxoglutarate aldolase: kgdA (SSUBM407_0728), dgoA (SSUBM407_0782).
4) D-Glyceraldehyde 3-phosphate <=> 3-Phospho-D-glyceroyl phosphate. Reaction R01061 (plr), as in step 3 of module M00165.
5) 3-Phospho-D-glyceroyl phosphate <=> 3-Phospho-D-glycerate. Reaction R01512 (pgk), as in step 2 of module M00165.

Further reactions
  Acetyl-CoA <=> Malonyl-CoA. ATP + Acetyl-CoA + HCO3- <=> ADP + Orthophosphate + Malonyl-CoA (R00742, EC 6.4.1.2). Catalysed by acetyl-CoA carboxylase, biotin carboxylase subunit: accC (SSUBM407_1672); acetyl-CoA carboxylase carboxyl transferase subunit alpha: accA (SSUBM407_1670); acetyl-CoA carboxylase carboxyl transferase subunit beta: accD (SSUBM407_1671); acetyl-CoA carboxylase biotin carboxyl carrier protein: fabE (SSUBM407_1674).
  Acetoacetyl-CoA <=> Acetyl-CoA. 2 Acetyl-CoA <=> CoA + Acetoacetyl-CoA (R00238, EC 2.3.1.9). Catalysed by acetyl-CoA C-acetyltransferase: atoB (SSUBM407_1528).
  2-Hydroxymuconate <=> gamma-Oxalocrotonate (R03966, EC 5.3.2.6). Catalysed by 4-oxalocrotonate tautomerase: SSUBM407_1049.
  Acetaldehyde <=> Acetyl-CoA. Acetaldehyde + CoA + NAD+ <=> Acetyl-CoA + NADH + H+ (R00228, EC 1.2.1.10). Catalysed by acetaldehyde dehydrogenase / alcohol dehydrogenase: adhE (SSUBM407_0252).
  2-Hydroxy-5-methyl-cis,cis-muconate <=> 2-Oxo-5-methyl-cis-muconate (R05389, EC 5.3.2.6). Catalysed by 4-oxalocrotonate tautomerase: SSUBM407_1049.
  Phosphoenolpyruvate <=> Oxaloacetate. Orthophosphate + Oxaloacetate <=> H2O + Phosphoenolpyruvate + CO2 (R00345, EC 4.1.1.31). Catalysed by phosphoenolpyruvate carboxylase: ppc (SSUBM407_0535).
  2-Oxoglutarate <=> Isocitrate. Isocitrate + NADP+ <=> 2-Oxoglutarate + CO2 + NADPH + H+ (R00267, EC 1.1.1.42). Catalysed by isocitrate dehydrogenase: icd (SSUBM407_0746).
  Isocitrate <=> cis-Aconitate. Isocitrate <=> cis-Aconitate + H2O (R01900, EC 4.2.1.3). Catalysed by aconitate hydratase: acnA (SSUBM407_0744).
  cis-Aconitate <=> Citrate. Citrate <=> cis-Aconitate + H2O (R01325, EC 4.2.1.3). Catalysed by aconitate hydratase: acnA.
  Oxaloacetate + Acetyl-CoA <=> Citrate. Citrate + CoA <=> Acetyl-CoA + H2O + Oxaloacetate (R00351, EC 2.3.3.1, 2.3.3.5). Catalysed by citrate synthase: citZ (SSUBM407_0745).
  Isocitrate <=> Oxalosuccinate. Isocitrate + NADP+ <=> Oxalosuccinate + NADPH + H+ (R01899, EC 1.1.1.42). Catalysed by isocitrate dehydrogenase: icd.
  Oxalosuccinate <=> 2-Oxoglutarate. Oxalosuccinate <=> 2-Oxoglutarate + CO2 (R00268, EC 1.1.1.42). Catalysed by isocitrate dehydrogenase: icd.
  2-Oxoglutarate <=> L-Glutamate. L-Glutamate + NADP+ + H2O <=> 2-Oxoglutarate + Ammonia + NADPH + H+ (R00248, EC 1.4.1.4). Catalysed by glutamate dehydrogenase (NADP+): gdh (SSUBM407_0225).
  Glycine <=> L-Serine. 5,10-Methylenetetrahydrofolate + Glycine + H2O <=> Tetrahydrofolate + L-Serine (R00945, EC 2.1.2.1). Catalysed by glycine hydroxymethyltransferase: glyA (SSUBM407_1041).
  D-Glycerate <=> 2-Phospho-D-glycerate. D-Glycerate + ATP <=> 2-Phospho-D-glycerate + ADP (R08572, EC 2.7.1.165). Catalysed by glycerate 2-kinase: SSUBM407_1399.
  2-Phospho-D-glycerate <=> Phosphoenolpyruvate. 2-Phospho-D-glycerate <=> Phosphoenolpyruvate + H2O (R00658, EC 4.2.1.11). Catalysed by enolase 1/2/3: eno (SSUBM407_1397).
  Formate + Tetrahydrofolate <=> 10-Formyltetrahydrofolate. Tetrahydrofolate + Formate + ATP <=> ADP + Orthophosphate + 10-Formyltetrahydrofolate (R00943, EC 6.3.4.3). Catalysed by formate--tetrahydrofolate ligase: fhs (SSUBM407_1182).
  10-Formyltetrahydrofolate <=> 5,10-Methenyltetrahydrofolate. 5,10-Methenyltetrahydrofolate + H2O <=> 10-Formyltetrahydrofolate + H+ (R01655, EC 3.5.4.9). Catalysed by methylenetetrahydrofolate dehydrogenase (NADP+) / methenyltetrahydrofolate cyclohydrolase: folD (SSUBM407_0435).
  5,10-Methenyltetrahydrofolate <=> 5,10-Methylenetetrahydrofolate. 5,10-Methylenetetrahydrofolate + NADP+ <=> 5,10-Methenyltetrahydrofolate + NADPH (R01220, EC 1.5.1.5). Catalysed by methylenetetrahydrofolate dehydrogenase (NADP+) / methenyltetrahydrofolate cyclohydrolase: folD.
  5,10-Methylenetetrahydrofolate <=> 5-Methyltetrahydrofolate. 5-Methyltetrahydrofolate + NAD+ <=> 5,10-Methylenetetrahydrofolate + NADH + H+ (R07168, EC 1.5.1.54). Catalysed by methylenetetrahydrofolate reductase (NADH): metF (SSUBM407_1654).
  L-Aspartate <=> 4-Phospho-L-aspartate. ATP + L-Aspartate <=> ADP + 4-Phospho-L-aspartate (R00480, EC 2.7.2.4). Catalysed by aspartate kinase: SSUBM407_1684.
  4-Phospho-L-aspartate <=> L-Aspartate 4-semialdehyde. L-Aspartate 4-semialdehyde + Orthophosphate + NADP+ <=> 4-Phospho-L-aspartate + NADPH + H+ (R02291, EC 1.2.1.11). Catalysed by aspartate-semialdehyde dehydrogenase: asd (SSUBM407_1160).
  D-Galacturonate <=> D-Tagaturonate (R01983, EC 5.3.1.12). Catalysed by glucuronate isomerase: uxaC (SSUBM407_0783).
  D-Fructose 6-phosphate <=> D-Fructose 1,6-bisphosphate. ATP + D-Fructose 6-phosphate <=> ADP + D-Fructose 1,6-bisphosphate (R00756, EC 2.7.1.11). Catalysed by 6-phosphofructokinase 1: pfk (SSUBM407_1320).
  (Z)-But-2-ene-1,2,3-tricarboxylate <=> (2S,3R)-3-Hydroxybutane-1,2,3-tricarboxylate. (2S,3R)-3-Hydroxybutane-1,2,3-tricarboxylate <=> (Z)-But-2-ene-1,2,3-tricarboxylate + H2O (R04425, EC 4.2.1.99). Catalysed by aconitate hydratase A / 2-methylisocitrate dehydratase: acnA.
  Pyruvate <=> Phosphoenolpyruvate. ATP + Pyruvate <=> ADP + Phosphoenolpyruvate (R00200, EC 2.7.1.40). Catalysed by pyruvate kinase: pyk (SSUBM407_1319).
  Pyruvate <=> Acetyl-CoA. Pyruvate + CoA + NAD+ <=> Acetyl-CoA + CO2 + NADH + H+ (R00209, EC 1.2.1.104). Catalysed by pyruvate dehydrogenase E1 component subunit alpha: pdhA (SSUBM407_1710); pyruvate dehydrogenase E1 component subunit beta: pdhB (SSUBM407_1709); dihydrolipoyl dehydrogenase: acoL (SSUBM407_1707); pyruvate dehydrogenase E2 component (dihydrolipoyllysine-residue acetyltransferase): pdhC (SSUBM407_1708).
  Pyruvate <=> Acetyl-CoA. Acetyl-CoA + Formate <=> CoA + Pyruvate (R00212, EC 2.3.1.54). Catalysed by formate C-acetyltransferase: pfl (SSUBM407_0184).
  2-Oxoglutarate <=> Succinyl-CoA. 2-Oxoglutarate + CoA + NAD+ <=> Succinyl-CoA + CO2 + NADH + H+ (R08549, EC 1.2.1.105). Catalysed by dihydrolipoyl dehydrogenase: acoL.
  3-Phospho-D-glycerate <=> 3-Phosphonooxypyruvate. 3-Phospho-D-glycerate + NAD+ <=> 3-Phosphonooxypyruvate + NADH + H+ (R01513, EC 1.1.1.95). Catalysed by D-3-phosphoglycerate dehydrogenase / 2-oxoglutarate reductase: SSUBM407_1201.
  D-Ribose 5-phosphate <=> 5-Phospho-alpha-D-ribose 1-diphosphate. ATP + D-Ribose 5-phosphate <=> AMP + 5-Phospho-alpha-D-ribose 1-diphosphate (R01049, EC 2.7.6.1). Catalysed by ribose-phosphate pyrophosphokinase: prsA1 (SSUBM407_0020), prsA2 (SSUBM407_0863).
  L-Serine <=> O-Acetyl-L-serine. L-Serine + Acetyl-CoA <=> O-Acetyl-L-serine + CoA (R00586, EC 2.3.1.30). Catalysed by serine O-acetyltransferase: cysE (SSUBM407_1791).
  Hydrogen sulfide + O-Acetyl-L-serine <=> Acetate + L-Cysteine. O-Acetyl-L-serine + Hydrogen sulfide <=> L-Cysteine + Acetate (R00897, EC 2.5.1.47). Catalysed by cysteine synthase: cysM (SSUBM407_0379).
  L-Serine <=> 5,10-Methylenetetrahydromethanopterin. L-Serine + 5,6,7,8-Tetrahydromethanopterin <=> 5,10-Methylenetetrahydromethanopterin + Glycine + H2O (R09099, EC 2.1.2.1). Catalysed by glycine hydroxymethyltransferase: glyA.
  2-Phospho-D-glycerate <=> 3-Phospho-D-glycerate (R01518, EC 5.4.2.11). Catalysed by 2,3-bisphosphoglycerate-dependent phosphoglycerate mutase: gpmA (SSUBM407_1527).
  alpha-D-Glucose 6-phosphate <=> beta-D-Fructose 6-phosphate (R02740, EC 5.3.1.9). Catalysed by glucose-6-phosphate isomerase: pgi.
  L-Aspartate 4-semialdehyde <=> (2S,4S)-4-Hydroxy-2,3,4,5-tetrahydrodipicolinate. L-Aspartate 4-semialdehyde + Pyruvate <=> (2S,4S)-4-Hydroxy-2,3,4,5-tetrahydrodipicolinate + H2O (R10147, EC 4.3.3.7). Catalysed by 4-hydroxy-tetrahydrodipicolinate synthase: dapA (SSUBM407_1159).
  Ammonia <=> L-Glutamine. ATP + L-Glutamate + Ammonia <=> ADP + Orthophosphate + L-Glutamine (R00253, EC 6.3.1.2). Catalysed by glutamine synthetase: glnA (SSUBM407_0152).
  Acrylic acid <=> Acrylamide. Acrylic acid + Ammonia <=> Acrylamide + H2O (R05551, EC 3.5.1.4). Catalysed by amidase: SSUBM407_0274.
  3'-Phosphoadenylyl sulfate <=> Adenylyl sulfate. 3'-Phosphoadenylyl sulfate + H2O <=> Adenylyl sulfate + Orthophosphate (R00508, EC 3.1.3.7). Catalysed by bifunctional oligoribonuclease and PAP phosphatase NrnA: SSUBM407_1427.
  O-Succinyl-L-homoserine + Hydrogen sulfide <=> L-Homocysteine + Succinate (R01288, EC 2.5.1.48). Catalysed by cystathionine gamma-synthase: SSUBM407_1453.
  Carbamoyl phosphate <=> Ammonia + CO2. ATP + Ammonia + HCO3- <=> ADP + Carbamoyl phosphate + H2O (R00150, EC 2.7.2.2). Catalysed by carbamate kinase: arcC (SSUBM407_1239).
  D-Glucose 1-phosphate <=> UDP-glucose. UTP + D-Glucose 1-phosphate <=> Diphosphate + UDP-glucose (R00289, EC 2.7.7.9). Catalysed by UTP--glucose-1-phosphate uridylyltransferase: hasC (SSUBM407_1898).
  O-Phospho-L-serine <=> L-Serine. O-Phospho-L-serine + H2O <=> L-Serine + Orthophosphate (R00582, EC 3.1.3.3). Catalysed by phosphoserine phosphatase: SSUBM407_1402.
  Ethanol <=> Acetaldehyde. Ethanol + NAD+ <=> Acetaldehyde + NADH + H+ (R00754, EC 1.1.1.1). Catalysed by acetaldehyde dehydrogenase / alcohol dehydrogenase: adhE; alcohol dehydrogenase, propanol-preferring: adhP (SSUBM407_0251).
  D-Fructose 1-phosphate <=> Glycerone phosphate. D-Fructose 1-phosphate <=> Glycerone phosphate + D-Glyceraldehyde (R02568, EC 4.1.2.13). Catalysed by fructose-bisphosphate aldolase, class II: fba.
  alpha-D-Glucose <=> beta-D-Glucose (R01602, EC 5.1.3.3). Catalysed by aldose 1-epimerase: SSUBM407_0395.
  beta-D-Glucose <=> beta-D-Glucose 6-phosphate. ATP + beta-D-Glucose <=> ADP + beta-D-Glucose 6-phosphate (R01600, EC 2.7.1.2). Catalysed by glucokinase: glkA2 (SSUBM407_0511), glkA1 (SSUBM407_1060).
  alpha-D-Glucose <=> alpha-D-Glucose 6-phosphate. ATP + alpha-D-Glucose <=> ADP + alpha-D-Glucose 6-phosphate (R01786, EC 2.7.1.2). Catalysed by glucokinase: glkA2, glkA1.
  D-Glucose 1-phosphate <=> alpha-D-Glucose 6-phosphate (R00959, EC 5.4.2.2). Catalysed by phosphoglucomutase: pgmA (SSUBM407_1186).
  Butanal <=> Butanoyl-CoA. Butanal + CoA + NAD+ <=> Butanoyl-CoA + NADH + H+ (R01172, EC 1.2.1.10). Catalysed by acetaldehyde dehydrogenase / alcohol dehydrogenase: adhE.
  Benzoyl phosphate <=> Benzoate. Benzoyl phosphate + H2O <=> Benzoate + Orthophosphate (R01421, EC 3.6.1.7). Catalysed by acylphosphatase: SSUBM407_1598.
  D-Glucuronate <=> D-Fructuronate (R01482, EC 5.3.1.12). Catalysed by glucuronate isomerase: uxaC.
  L-Homoserine <=> O-Phospho-L-homoserine. ATP + L-Homoserine <=> ADP + O-Phospho-L-homoserine (R01771, EC 2.7.1.39). Catalysed by homoserine kinase: thrB (SSUBM407_1085).
  O-Phospho-L-homoserine <=> L-Threonine. O-Phospho-L-homoserine + H2O <=> L-Threonine + Orthophosphate (R01466, EC 4.2.3.1). Catalysed by threonine synthase: SSUBM407_0253.
  L-Threonine <=> Glycine. L-Threonine <=> Glycine + Acetaldehyde (R00751, EC 4.1.2.48). Catalysed by threonine aldolase: SSUBM407_1112.
  L-Homoserine <=> L-Aspartate 4-semialdehyde. L-Homoserine + NAD+ <=> L-Aspartate 4-semialdehyde + NADH + H+ (R01773, EC 1.1.1.3). Catalysed by homoserine dehydrogenase: hom (SSUBM407_1086).
  L-Homoserine <=> L-Aspartate 4-semialdehyde. L-Homoserine + NADP+ <=> L-Aspartate 4-semialdehyde + NADPH + H+ (R01775, EC 1.1.1.3). Catalysed by homoserine dehydrogenase: hom.
  L-Homoserine <=> O-Succinyl-L-homoserine. Succinyl-CoA + L-Homoserine <=> CoA + O-Succinyl-L-homoserine (R01777, EC 2.3.1.46). Catalysed by homoserine O-succinyltransferase/O-acetyltransferase: metA (SSUBM407_0651).
  (S)-Lactate <=> Pyruvate. (S)-Lactate + NAD+ <=> Pyruvate + NADH + H+ (R00703, EC 1.1.1.27). Catalysed by L-lactate dehydrogenase: ldh (SSUBM407_0854).
  N-Succinyl-LL-2,6-diaminoheptanedioate <=> LL-2,6-Diaminoheptanedioate. N-Succinyl-LL-2,6-diaminoheptanedioate + H2O <=> Succinate + LL-2,6-Diaminoheptanedioate (R02734, EC 3.5.1.18). Catalysed by succinyl-diaminopimelate desuccinylase: SSUBM407_1650.
  meso-2,6-Diaminoheptanedioate <=> L-Lysine. meso-2,6-Diaminoheptanedioate <=> L-Lysine + CO2 (R00451, EC 4.1.1.20). Catalysed by diaminopimelate decarboxylase: SSUBM407_1593.
  D-Fructose <=> D-Fructose 1-phosphate. Protein N(pi)-phospho-L-histidine + D-Fructose <=> Protein histidine + D-Fructose 1-phosphate (R03232, EC 2.7.1.202). Catalysed by fructose PTS system EIIBC or EIIC component: fruA (SSUBM407_1067).
  O-Phospho-L-serine <=> 3-Phosphonooxypyruvate. O-Phospho-L-serine + 2-Oxoglutarate <=> 3-Phosphonooxypyruvate + L-Glutamate (R04173, EC 2.6.1.52). Catalysed by phosphoserine aminotransferase: serC (SSUBM407_1203).
  2,3,4,5-Tetrahydrodipicolinate <=> (2S,4S)-4-Hydroxy-2,3,4,5-tetrahydrodipicolinate. 2,3,4,5-Tetrahydrodipicolinate + NAD+ + H2O <=> (2S,4S)-4-Hydroxy-2,3,4,5-tetrahydrodipicolinate + NADH + H+ (R04198, EC 1.17.1.8). Catalysed by 4-hydroxy-tetrahydrodipicolinate reductase: dapB (SSUBM407_1064).
  2,3,4,5-Tetrahydrodipicolinate <=> (2S,4S)-4-Hydroxy-2,3,4,5-tetrahydrodipicolinate. 2,3,4,5-Tetrahydrodipicolinate + NADP+ + H2O <=> (2S,4S)-4-Hydroxy-2,3,4,5-tetrahydrodipicolinate + NADPH + H+ (R04199, EC 1.17.1.8). Catalysed by 4-hydroxy-tetrahydrodipicolinate reductase: dapB.
  2,3,4,5-Tetrahydrodipicolinate <=> N-Succinyl-2-L-amino-6-oxoheptanedioate. Succinyl-CoA + 2,3,4,5-Tetrahydrodipicolinate + H2O <=> CoA + N-Succinyl-2-L-amino-6-oxoheptanedioate (R04365, EC 2.3.1.117). Catalysed by 2,3,4,5-tetrahydropyridine-2,6-dicarboxylate N-succinyltransferase: dapD (SSUBM407_1902).
  trans-3-Chloro-2-propene-1-ol <=> trans-3-Chloroallyl aldehyde. trans-3-Chloro-2-propene-1-ol + NAD+ <=> trans-3-Chloroallyl aldehyde + NADH + H+ (R05233, EC 1.1.1.1). Catalysed by acetaldehyde dehydrogenase / alcohol dehydrogenase: adhE; alcohol dehydrogenase, propanol-preferring: adhP.
  cis-3-Chloro-2-propene-1-ol <=> cis-3-Chloroallyl aldehyde. cis-3-Chloro-2-propene-1-ol + NAD+ <=> cis-3-Chloroallyl aldehyde + NADH + H+ (R05234, EC 1.1.1.1). Catalysed by acetaldehyde dehydrogenase / alcohol dehydrogenase: adhE; alcohol dehydrogenase, propanol-preferring: adhP.
  D-Mannonate <=> 2-Dehydro-3-deoxy-D-gluconate. D-Mannonate <=> 2-Dehydro-3-deoxy-D-gluconate + H2O (R05606, EC 4.2.1.8). Catalysed by mannonate dehydratase: uxuA (SSUBM407_0784).
  1-Hydroxymethylnaphthalene <=> 1-Naphthaldehyde. 1-Hydroxymethylnaphthalene + NAD+ <=> 1-Naphthaldehyde + NADH + H+ (R06917, EC 1.1.1.1). Catalysed by acetaldehyde dehydrogenase / alcohol dehydrogenase: adhE; alcohol dehydrogenase, propanol-preferring: adhP.
  (2-Naphthyl)methanol <=> 2-Naphthaldehyde. (2-Naphthyl)methanol + NAD+ <=> 2-Naphthaldehyde + NADH + H+ (R06927, EC 1.1.1.1). Catalysed by acetaldehyde dehydrogenase / alcohol dehydrogenase: adhE; alcohol dehydrogenase, propanol-preferring: adhP.
  2-Phenylacetamide <=> Phenylacetic acid. 2-Phenylacetamide + H2O <=> Phenylacetic acid + Ammonia (R02540, EC 3.5.1.4). Catalysed by amidase: SSUBM407_0274.
  Benzamide <=> Benzoate. Benzamide + H2O <=> Benzoate + Ammonia (R05590, EC 3.5.1.4). Catalysed by amidase: SSUBM407_0274.

Modules complete in this genome
  Pentose phosphate pathway (Pentose phosphate cycle) (M00004)
  Pentose phosphate pathway, oxidative phase, glucose-6P => ribulose-5P (M00006)
  Pentose phosphate pathway, non-oxidative phase, fructose-6P => ribose-5P (M00007)
  Ascorbate degradation, ascorbate => D-xylulose-5P (M00550)
  Phosphate acetyltransferase-acetate kinase pathway, acetyl-CoA => acetate (M00579)
